# Biosynthesis of secondary metabolites - Micromonospora sp. HM134 (part 2 of 3)
KEGG pathway mich01110
Organism: Micromonospora sp. HM134 (Prokaryotes > Bacteria > Actinomycetota > Micromonospora)
Derived from the reference map by orthology, which does not show that the pathway is active here.

Phenylalanine biosynthesis, chorismate => phenylpyruvate => phenylalanine (module M00024, partly present):
(1) Chorismate <=> Prephenate (R01715, EC 5.4.99.5). Catalysed by chorismate mutase: FJK98_28300.
(2) Prephenate <=> Phenylpyruvate. Prephenate <=> Phenylpyruvate + H2O + CO2 (R01373, EC 4.2.1.51). Catalysed by prephenate dehydratase: pheA (FJK98_32575).
(3) Phenylpyruvate <=> L-Phenylalanine. L-Phenylalanine + 2-Oxoglutarate <=> Phenylpyruvate + L-Glutamate (R00694, EC 2.6.1.1, 2.6.1.9). Catalysed by aspartate aminotransferase: FJK98_09465; histidinol-phosphate aminotransferase: FJK98_09325, FJK98_23685, FJK98_26240, hisC.

Neocarzinostatin naphthoate moiety biosynthesis, malonyl-CoA => 2-hydroxy-5-methyl-1-naphthoate => 2-hydroxy-7-methoxy-5-methyl-1-naphthoyl-CoA (module M00830, partly present):
(1) Malonyl-CoA <=> 2-Hydroxy-5-methyl-1-naphthoate. Acetyl-CoA + 5 Malonyl-CoA + 2 NADPH + 2 H+ <=> 2-Hydroxy-5-methyl-1-naphthoate + 6 CoA + 5 CO2 + 3 H2O + 2 NADP+ (R11125, EC 2.3.1.237). Catalysed by neocarzinostatin naphthoate synthase: FJK98_15495.
(2) 2-Hydroxy-5-methyl-1-naphthoate <=> 2,7-Dihydroxy-5-methyl-1-naphthoate. Reaction R10796. No gene is listed for this step.
(3) 2,7-Dihydroxy-5-methyl-1-naphthoate <=> 2-Hydroxy-7-methoxy-5-methyl-1-naphthoate. S-Adenosyl-L-methionine + 2,7-Dihydroxy-5-methyl-1-naphthoate <=> S-Adenosyl-L-homocysteine + 2-Hydroxy-7-methoxy-5-methyl-1-naphthoate (R10963, EC 2.1.1.303). Catalysed by 2,7-dihydroxy-5-methyl-1-naphthoate 7-O-methyltransferase: FJK98_09300.
(4) 2-Hydroxy-7-methoxy-5-methyl-1-naphthoate <=> 2-Hydroxy-7-methoxy-5-methyl-1-naphthoyl-CoA. ATP + 2-Hydroxy-7-methoxy-5-methyl-1-naphthoate + CoA <=> AMP + Diphosphate + 2-Hydroxy-7-methoxy-5-methyl-1-naphthoyl-CoA (R10771, EC 6.2.1.43). Catalysed by 2-hydroxy-7-methoxy-5-methyl-1-naphthoate---CoA ligase: FJK98_15490.

Ergothioneine biosynthesis, bacteria, histidine => ergothioneine (module M01062, partly present):
(1) L-Glutamate + L-Cysteine => gamma-L-Glutamyl-L-cysteine. ATP + L-Glutamate + L-Cysteine <=> ADP + Orthophosphate + gamma-L-Glutamyl-L-cysteine (R00894, EC 6.3.2.2). Catalysed by glutamate---cysteine ligase: egtA (FJK98_16735).
(2) New starting compound: L-Histidine => Hercynine. L-Histidine + 3 S-Adenosyl-L-methionine + H+ <=> Hercynine + 3 S-Adenosyl-L-homocysteine (R01169, EC 2.1.1.44). Catalysed by L-histidine Nalpha-methyltransferase: egtD (FJK98_16750).
(3) gamma-L-Glutamyl-L-cysteine + Hercynine => gamma-L-Glutamyl-S-(hercyn-2-yl)-L-cysteine S-oxide. Hercynine + gamma-L-Glutamyl-L-cysteine + Oxygen <=> gamma-L-Glutamyl-S-(hercyn-2-yl)-L-cysteine S-oxide + H2O (R11013, EC 1.14.99.50). Catalysed by gamma-glutamyl hercynylcysteine S-oxide synthase: FJK98_16740.
(4) gamma-L-Glutamyl-S-(hercyn-2-yl)-L-cysteine S-oxide => S-(Hercyn-2-yl)-L-cysteine S-oxide. gamma-L-Glutamyl-S-(hercyn-2-yl)-L-cysteine S-oxide + H2O <=> S-(Hercyn-2-yl)-L-cysteine S-oxide + L-Glutamate (R11021, EC 3.5.1.118). Catalysed by gamma-glutamyl hercynylcysteine S-oxide hydrolase: egtC (FJK98_16745).
(5) S-(Hercyn-2-yl)-L-cysteine S-oxide => Ergothioneine. Reaction R11023. No gene is listed for this step.

Zeaxanthin biosynthesis, lycopene => beta-carotene => zeaxanthin (module M01045, partly present):
(1) Lycopene <=> gamma-Carotene (R05341, EC 5.5.1.19). Catalysed by lycopene beta-cyclase: FJK98_17375.
(2) gamma-Carotene <=> beta-Carotene (R03824, EC 5.5.1.19). Catalysed by lycopene beta-cyclase: FJK98_17375.
(3) beta-Carotene <=> beta-Cryptoxanthin. Reaction R07558. No gene is listed for this step.
(4) beta-Cryptoxanthin <=> Zeaxanthin. Reaction R07559. No gene is listed for this step.

Further reactions:
Malonyl-CoA <=> 3,5,7,9,11,13,15-Heptaoxo-hexadecanoyl-[acp]. 8 Malonyl-CoA + Acyl-carrier protein <=> 3,5,7,9,11,13,15-Heptaoxo-hexadecanoyl-[acp] + 8 CO2 + 8 CoA (R09258, EC 2.3.1.-). Catalysed by minimal PKS ketosynthase (KS/KS alpha): FJK98_03840; minimal PKS chain-length factor (CLF/KS beta): FJK98_03845; minimal PKS acyl carrier protein: FJK98_03855.
3,5,7,9,11,13,15-Heptaoxo-hexadecanoyl-[acp] <=> 7,9,12-Octaketide intermediate 1 (R09259). Catalysed by minimal PKS ketosynthase (KS/KS alpha): FJK98_03840; minimal PKS chain-length factor (CLF/KS beta): FJK98_03845; minimal PKS acyl carrier protein: FJK98_03855.
Malonamoyl-[acyl-carrier protein] + Malonyl-CoA <=> 18-Carbamoyl-3,5,7,9,11,13,15,17-octaoxooctadecanoyl-[acp]. Malonamoyl-[acyl-carrier protein] + 8 Malonyl-CoA <=> 18-Carbamoyl-3,5,7,9,11,13,15,17-octaoxooctadecanoyl-[acp] + 8 CO2 + 8 CoA (R11516, EC 2.3.1.260). Catalysed by minimal PKS ketosynthase (KS/KS alpha): FJK98_03840; minimal PKS chain-length factor (CLF/KS beta): FJK98_03845; minimal PKS acyl carrier protein: FJK98_03855.
Malonyl-CoA <=> 3,5,7,9,11,13,15,17,19-Nonaoxo-eicosanoyl-[acp]. 10 Malonyl-CoA + Acyl-carrier protein <=> 3,5,7,9,11,13,15,17,19-Nonaoxo-eicosanoyl-[acp] + 10 CO2 + 10 CoA (R06643, EC 2.3.1.235, 2.3.1.-). Catalysed by minimal PKS ketosynthase (KS/KS alpha): FJK98_03840; minimal PKS chain-length factor (CLF/KS beta): FJK98_03845; minimal PKS acyl carrier protein: FJK98_03855.
3-Oxo-OPC8-CoA <=> OPC6-CoA. OPC6-CoA + Acetyl-CoA <=> CoA + 3-Oxo-OPC8-CoA (R07891, EC 2.3.1.16). Catalysed by acetyl-CoA acyltransferase: FJK98_08480, FJK98_32310.
3-Oxo-OPC6-CoA <=> OPC4-CoA. OPC4-CoA + Acetyl-CoA <=> CoA + 3-Oxo-OPC6-CoA (R07895, EC 2.3.1.16). Catalysed by acetyl-CoA acyltransferase: FJK98_08480, FJK98_32310.
3-Oxo-OPC4-CoA <=> (+)-7-Isojasmonic acid CoA. (+)-7-Isojasmonic acid CoA + Acetyl-CoA <=> CoA + 3-Oxo-OPC4-CoA (R07899, EC 2.3.1.16). Catalysed by acetyl-CoA acyltransferase: FJK98_08480, FJK98_32310.
Acetyl-CoA <=> Acetoacetyl-CoA. 2 Acetyl-CoA <=> CoA + Acetoacetyl-CoA (R00238, EC 2.3.1.16, 2.3.1.9). Catalysed by acetyl-CoA C-acetyltransferase: FJK98_00930, FJK98_04855, FJK98_20470, FJK98_26765; acetyl-CoA acyltransferase: FJK98_08480, FJK98_32310.
Acetoacetyl-CoA + Acetyl-CoA <=> (S)-3-Hydroxy-3-methylglutaryl-CoA. (S)-3-Hydroxy-3-methylglutaryl-CoA + CoA <=> Acetyl-CoA + H2O + Acetoacetyl-CoA (R01978, EC 2.3.3.10). Catalysed by hydroxymethylglutaryl-CoA synthase: FJK98_20475.
trans-Anhydromevalonate 5-phosphate <=> Isopentenyl phosphate. trans-Anhydromevalonate 5-phosphate <=> Isopentenyl phosphate + CO2 (R12895, EC 4.1.1.126). Catalysed by flavin prenyltransferase: FJK98_01665.
Chorismate <=> 2-Amino-2-deoxyisochorismate. 2-Amino-2-deoxyisochorismate + L-Glutamate <=> Chorismate + L-Glutamine (R08956, EC 2.6.1.86). Catalysed by 2-amino-4-deoxychorismate synthase: FJK98_01245, FJK98_22465.
2-Amino-2-deoxyisochorismate <=> (5S,6S)-6-Amino-5-hydroxycyclohexa-1,3-diene-1-carboxylate. 2-Amino-2-deoxyisochorismate + H2O <=> (5S,6S)-6-Amino-5-hydroxycyclohexa-1,3-diene-1-carboxylate + Pyruvate (R11463, EC 3.3.2.15). Catalysed by trans-2,3-dihydro-3-hydroxyanthranilic acid synthase: FJK98_01250.
(5S,6S)-6-Amino-5-hydroxycyclohexa-1,3-diene-1-carboxylate <=> (1R,6S)-6-Amino-5-oxocyclohex-2-ene-1-carboxylate (R09707, EC 5.3.3.17). Catalysed by trans-2,3-dihydro-3-hydroxyanthranilate isomerase: FJK98_03620.
Chorismate <=> Isochorismate (R01717, EC 5.4.4.2). Catalysed by menaquinone-specific isochorismate synthase: FJK98_12870.
1,4-Dihydroxy-2-naphthoyl-CoA <=> 1,4-Dihydroxy-2-naphthoate. 1,4-Dihydroxy-2-naphthoyl-CoA + H2O <=> 1,4-Dihydroxy-2-naphthoate + CoA (R07262, EC 3.1.2.28). Catalysed by 1,4-dihydroxy-2-naphthoyl-CoA hydrolase: FJK98_11295.
2-Phosphoglycolate <=> Glycolate. 2-Phosphoglycolate + H2O <=> Glycolate + Orthophosphate (R01334, EC 3.1.3.18). Catalysed by phosphoglycolate phosphatase: FJK98_02760.
Glycolate + Oxygen <=> Glyoxylate + Hydrogen peroxide (R00475, EC 1.1.3.15). Catalysed by glycolate dehydrogenase FAD-linked subunit: FJK98_29885; glycolate dehydrogenase FAD-binding subunit: FJK98_01540.
Hydrogen peroxide <=> Oxygen. 2 Hydrogen peroxide <=> Oxygen + 2 H2O (R00009, EC 1.11.1.6). Catalysed by catalase: FJK98_09220.
Glyoxylate + L-Glutamate <=> 2-Oxoglutarate + Glycine. Glycine + 2-Oxoglutarate <=> Glyoxylate + L-Glutamate (R00372, EC 2.6.1.-). Catalysed by 2-aminoadipate transaminase: FJK98_32345, FJK98_32950.
Glycine <=> L-Serine. 5,10-Methylenetetrahydrofolate + Glycine + H2O <=> Tetrahydrofolate + L-Serine (R00945, EC 2.1.2.1). Catalysed by glycine hydroxymethyltransferase: FJK98_16520.
Glycine <=> Ammonia. Glycine + Tetrahydrofolate + NAD+ <=> 5,10-Methylenetetrahydrofolate + Ammonia + CO2 + NADH + H+ (R01221, EC 1.4.1.27). Catalysed by glycine cleavage system P protein (glycine dehydrogenase): gcvP (FJK98_17615); dihydrolipoyl dehydrogenase: lpdA (FJK98_24375); glycine cleavage system T protein (aminomethyltransferase): gcvT (FJK98_24360); glycine cleavage system H protein: gcvH (FJK98_17570).
Demethylmenaquinol <=> Menaquinol. Demethylmenaquinol + S-Adenosyl-L-methionine <=> Menaquinol + S-Adenosyl-L-homocysteine (R09736, EC 2.1.1.163). Catalysed by demethylmenaquinone methyltransferase / 2-methoxy-6-polyprenyl-1,4-benzoquinol methylase: FJK98_01835.
D-Fructose 6-phosphate <=> D-Mannose 6-phosphate. D-Mannose 6-phosphate <=> D-Fructose 6-phosphate (R00772, EC 5.3.1.8). Catalysed by mannose-6-phosphate isomerase: manA (FJK98_05205); glucose/mannose-6-phosphate isomerase: FJK98_05195.
D-Mannose 6-phosphate <=> D-Mannose 1-phosphate (R01818, EC 5.4.2.8). Catalysed by phosphomannomutase: FJK98_04345, FJK98_05185.
D-Mannose 1-phosphate <=> GDP-mannose. GTP + D-Mannose 1-phosphate <=> Diphosphate + GDP-mannose (R00885, EC 2.7.7.13). Catalysed by mannose-1-phosphate guanylyltransferase: FJK98_05025.
L-Galactose <=> L-Galactono-1,4-lactone. L-Galactose + NAD+ <=> L-Galactono-1,4-lactone + NADH + H+ (R07675, EC 1.1.1.122). Catalysed by D-threo-aldose 1-dehydrogenase: FJK98_14920.
Isopenicillin N <=> Penicillin N (R04147, EC 5.1.1.17). Catalysed by isopenicillin-N epimerase: FJK98_07455.
Anthraniloyl-CoA <=> 2-Methylquinolin-4-ol. Anthraniloyl-CoA + 2 Malonyl-CoA <=> 2-Methylquinolin-4-ol + 3 CO2 + 3 CoA (R12049, EC 2.3.1.-). Catalysed by acyl carrier protein: FJK98_09250, FJK98_09265, FJK98_09705, FJK98_11515, FJK98_12980, FJK98_14630, FJK98_15095, FJK98_16410, FJK98_20910, FJK98_24950.
Indoleglycerol phosphate <=> Indole. Indoleglycerol phosphate <=> Indole + D-Glyceraldehyde 3-phosphate (R02340, EC 4.2.1.20). Catalysed by tryptophan synthase alpha chain: FJK98_23530; tryptophan synthase beta chain: trpB.
L-Methionine <=> S-Adenosyl-L-methionine. Orthophosphate + Diphosphate + S-Adenosyl-L-methionine <=> ATP + L-Methionine + H2O (R00177, EC 2.5.1.6). Catalysed by S-adenosylmethionine synthetase: FJK98_10990.
L-4-Hydroxyphenylglycine + L-Arginine + L-Serine <=> Nocardicin G. 5 ATP + 3 L-4-Hydroxyphenylglycine + L-Arginine + L-Serine + H2O <=> 5 AMP + 5 Diphosphate + Nocardicin G + L-4-Hydroxyphenylglycyl-L-arginine (R10880). Catalysed by MbtH protein: FJK98_05420, FJK98_11890, FJK98_20130.
L-Tryptophan <=> Tryptamine. L-Tryptophan <=> Tryptamine + CO2 (R00685, EC 4.1.1.105, 4.1.1.28). Catalysed by aromatic-L-amino-acid/L-tryptophan decarboxylase: FJK98_23380.
dTDP-3,4-dioxo-2,6-dideoxy-D-glucose <=> dTDP-4-oxo-2,6-dideoxy-D-allose. dTDP-3,4-dioxo-2,6-dideoxy-D-glucose + NADPH + H+ <=> dTDP-4-oxo-2,6-dideoxy-D-allose + NADP+ (R11051, EC 1.1.1.-). Catalysed by NDP-hexose C3-ketoreductase / dTDP-4-oxo-2-deoxy-alpha-D-pentos-2-ene 2,3-reductase: FJK98_02825.
dTDP-4-oxo-2,6-dideoxy-D-glucose <=> dTDP-4-oxo-2,3,6-trideoxy-D-glucose. dTDP-4-oxo-2,6-dideoxy-D-glucose + Reduced ferredoxin + H+ <=> dTDP-4-oxo-2,3,6-trideoxy-D-glucose + H2O + Oxidized ferredoxin (R08930, EC 4.2.1.164). Catalysed by dTDP-4-dehydro-2,6-dideoxy-D-glucose 3-dehydratase: rfbH (FJK98_15555).
L-Aspartate <=> (2S)-2-Nitrobutanedioate. L-Aspartate + 3 NADPH + 3 H+ + 3 Oxygen <=> (2S)-2-Nitrobutanedioate + 3 NADP+ + 4 H2O (R12907, EC 1.14.13.248). Catalysed by L-aspartate N-monooxygenase (nitrosuccinate-forming): FJK98_14145.
(2S)-2-Nitrobutanedioate <=> Nitrite. (2S)-2-Nitrobutanedioate <=> Fumarate + Nitrite (R12947, EC 4.3.99.5). Catalysed by nitrosuccinate lyase: pcaB (FJK98_14150).
(S)-beta-Tyrosyl-[pcp] <=> (S)-3-Chloro-beta-tyrosyl-[pcp]. (S)-beta-Tyrosyl-[pcp] + FADH2 + Cl- + Oxygen + H+ <=> (S)-3-Chloro-beta-tyrosyl-[pcp] + FAD + 2 H2O (R11368, EC 1.14.19.-). Catalysed by flavin reductase: FJK98_15660.
delta-Carotene <=> alpha-Carotene (R06962, EC 5.5.1.19). Catalysed by lycopene beta-cyclase: FJK98_17375.
(R)-2-Aza-beta-tyrosyl-[pcp] <=> (R)-2-Aza-3-chloro-beta-tyrosyl-[pcp]. (R)-2-Aza-beta-tyrosyl-[pcp] + FADH2 + Cl- + Oxygen + H+ <=> (R)-2-Aza-3-chloro-beta-tyrosyl-[pcp] + FAD + 2 H2O (R11393, EC 1.14.19.-). Catalysed by flavin reductase: FJK98_15660.
Fe-coproporphyrin III <=> Heme. Fe-coproporphyrin III + 2 Hydrogen peroxide <=> Heme + 2 CO2 + 4 H2O (R11522, EC 1.3.98.5). Catalysed by hydrogen peroxide-dependent heme synthase: FJK98_08505.
L-Arogenate <=> L-Phenylalanine. L-Arogenate <=> L-Phenylalanine + H2O + CO2 (R00691, EC 4.2.1.51). Catalysed by prephenate dehydratase: pheA.
Cadaverine => N-Hydroxycadaverine. Cadaverine + FADH2 + Oxygen <=> N-Hydroxycadaverine + FAD + H2O (R13598, EC 1.14.13.-). Catalysed by putrescine/cadaverine/1,3-diaminopropane N-hydroxylase: FJK98_18280.
Acyl-carrier protein + Malonyl-CoA <=> Malonyl-[acyl-carrier protein]. Malonyl-CoA + Acyl-carrier protein <=> CoA + Malonyl-[acyl-carrier protein] (R01626, EC 2.3.1.39). Catalysed by [acyl-carrier-protein] S-malonyltransferase: FJK98_09460, FJK98_18590, FJK98_24940.
Ultra-long-chain mono-unsaturated trans-2-enoyl-[acyl-carrier protein] <=> Ultra-long-chain mono-unsaturated acyl-[acyl-carrier protein]. Ultra-long-chain mono-unsaturated acyl-[acyl-carrier protein] + NAD+ <=> Ultra-long-chain mono-unsaturated trans-2-enoyl-[acyl-carrier protein] + NADH + H+ (R13269, EC 1.3.1.118). Catalysed by meromycolic acid enoyl-[acyl-carrier protein] reductase: fabI (FJK98_22710).
Ultra-long-chain di-unsaturated trans-2-enoyl-[acyl-carrier protein] <=> Ultra-long-chain di-unsaturated acyl-[acyl-carrier protein]. Ultra-long-chain di-unsaturated acyl-[acyl-carrier protein] + NAD+ <=> Ultra-long-chain di-unsaturated trans-2-enoyl-[acyl-carrier protein] + NADH + H+ (R13273, EC 1.3.1.118). Catalysed by meromycolic acid enoyl-[acyl-carrier protein] reductase: fabI.
Propanoyl-CoA + Malonyl-CoA <=> 3,5,7,9,11,13,15,17,19-Nonaoxo-henicosanoyl-[acp]. Propanoyl-CoA + 9 Malonyl-CoA + Acyl-carrier protein <=> 3,5,7,9,11,13,15,17,19-Nonaoxo-henicosanoyl-[acp] + 9 CO2 + 9 CoA (R06644, EC 2.3.1.-). Catalysed by minimal PKS ketosynthase (KS/KS alpha): FJK98_03840; minimal PKS chain-length factor (CLF/KS beta): FJK98_03845; minimal PKS acyl carrier protein: FJK98_03855.
Acetyl-CoA <=> Malonyl-CoA. ATP + Acetyl-CoA + HCO3- <=> ADP + Orthophosphate + Malonyl-CoA (R00742, EC 6.4.1.2). Catalysed by acetyl-CoA carboxylase, biotin carboxylase subunit: FJK98_00255; acetyl-CoA carboxylase biotin carboxyl carrier protein: FJK98_27435; acetyl-CoA/propionyl-CoA/long-chain acyl-CoA carboxylase, biotin carboxylase, biotin carboxyl carrier protein: FJK98_04440.
Acetaldehyde <=> Acetate. Acetaldehyde + NAD+ + H2O <=> Acetate + NADH + H+ (R00710, EC 1.2.1.3). Catalysed by aldehyde dehydrogenase (NAD+): FJK98_04315.
Acetate <=> Acetyl-CoA. ATP + Acetate + CoA <=> AMP + Diphosphate + Acetyl-CoA (R00235, EC 6.2.1.1). Catalysed by acetyl-CoA synthetase: acs (FJK98_02020).
Propanoyl-CoA + Acetyl-CoA <=> 2-Methylacetoacetyl-CoA. Propanoyl-CoA + Acetyl-CoA <=> CoA + 2-Methylacetoacetyl-CoA (R00927, EC 2.3.1.16). Catalysed by acetyl-CoA acyltransferase: FJK98_08480, FJK98_32310.
cis-beta-D-Glucosyl-2-hydroxycinnamate <=> cis-2-Hydroxycinnamate. cis-beta-D-Glucosyl-2-hydroxycinnamate + H2O <=> cis-2-Hydroxycinnamate + D-Glucose (R04998, EC 3.2.1.21). Catalysed by beta-glucosidase: FJK98_17830; beta-glucosidase: FJK98_08690, FJK98_12545, FJK98_13200, FJK98_22445, FJK98_24880, FJK98_29610.
Malonyl-CoA <=> 3-Hydroxyhexadeca-4,6,8,10,12,14-hexaenoyl-[acp]. 8 Malonyl-CoA + 7 NADPH + 7 H+ + Acyl-carrier protein <=> 3-Hydroxyhexadeca-4,6,8,10,12,14-hexaenoyl-[acp] + 8 CoA + 8 CO2 + 6 H2O + 7 NADP+ (R11435). Catalysed by enediyne polyketide synthase: FJK98_15650.
3-Hydroxyhexadeca-4,6,8,10,12,14-hexaenoyl-[acp] <=> 1,3,5,7,9,11,13-Pentadecaheptaene. 3-Hydroxyhexadeca-4,6,8,10,12,14-hexaenoyl-[acp] <=> 1,3,5,7,9,11,13-Pentadecaheptaene + CO2 + Acyl-carrier protein (R11436). Catalysed by enediyne core biosynthesis thioesterase: FJK98_15655.
Malonyl-CoA <=> Dodecanoyl-[acyl-carrier protein]. Malonyl-CoA + Acetyl-CoA <=> Dodecanoyl-[acyl-carrier protein] (R11671). Catalysed by 3-oxoacyl-[acyl-carrier protein] reductase: FJK98_00925, FJK98_03650, FJK98_03795, FJK98_09715, FJK98_17170, FJK98_21405, FJK98_22915, FJK98_23235, FJK98_27090; [acyl-carrier-protein] S-malonyltransferase: FJK98_09460, FJK98_18590, FJK98_24940.
L-Aspartate <=> Oxaloacetate. L-Aspartate + 2-Oxoglutarate <=> Oxaloacetate + L-Glutamate (R00355, EC 2.6.1.1). Catalysed by aspartate aminotransferase: FJK98_09465.
Glycerone phosphate <=> sn-Glycerol 1-phosphate. sn-Glycerol 1-phosphate + NAD+ <=> Glycerone phosphate + NADH + H+ (R05679, EC 1.1.1.261). Catalysed by glycerol-1-phosphate dehydrogenase [NAD(P)+]: FJK98_32360.
3-(O-Geranylgeranyl)-sn-glycerol 1-phosphate <=> 2,3-Bis-(O-geranylgeranyl)-sn-glycerol 1-phosphate. Geranylgeranyl diphosphate + 3-(O-Geranylgeranyl)-sn-glycerol 1-phosphate <=> Diphosphate + 2,3-Bis-(O-geranylgeranyl)-sn-glycerol 1-phosphate (R04520, EC 2.5.1.42). Catalysed by geranylgeranylglycerol-phosphate geranylgeranyltransferase: FJK98_09310.
Glycerone phosphate <=> sn-Glycerol 1-phosphate. sn-Glycerol 1-phosphate + NADP+ <=> Glycerone phosphate + NADPH + H+ (R05680, EC 1.1.1.261). Catalysed by glycerol-1-phosphate dehydrogenase [NAD(P)+]: FJK98_32360.
Pyruvate <=> Phosphoenolpyruvate. ATP + Pyruvate + H2O <=> AMP + Phosphoenolpyruvate + Orthophosphate (R00199, EC 2.7.9.2). Catalysed by pyruvate, water dikinase: FJK98_21215.
Pyruvate <=> Phosphoenolpyruvate. ATP + Pyruvate <=> ADP + Phosphoenolpyruvate (R00200, EC 2.7.1.40). Catalysed by pyruvate kinase: pyk (FJK98_23410).
Pyruvate <=> Acetyl-CoA. Pyruvate + CoA + NAD+ <=> Acetyl-CoA + CO2 + NADH + H+ (R00209, EC 1.2.1.104). Catalysed by pyruvate dehydrogenase E1 component: FJK98_06780, aceE (FJK98_24870); dihydrolipoyl dehydrogenase: lpdA; pyruvate dehydrogenase E2 component (dihydrolipoyllysine-residue acetyltransferase): sucB (FJK98_24380).
Pyruvate <=> Acetyl-CoA. 2 Reduced ferredoxin + Acetyl-CoA + CO2 + 2 H+ <=> 2 Oxidized ferredoxin + Pyruvate + CoA (R01196, EC 1.2.7.11). Catalysed by 2-oxoglutarate/2-oxoacid ferredoxin oxidoreductase subunit alpha: FJK98_03525, FJK98_09545; 2-oxoglutarate/2-oxoacid ferredoxin oxidoreductase subunit beta: FJK98_03520, FJK98_09550.
Oxaloacetate <=> Phosphoenolpyruvate. GTP + Oxaloacetate <=> GDP + Phosphoenolpyruvate + CO2 (R00431, EC 4.1.1.32). Catalysed by phosphoenolpyruvate carboxykinase (GTP): FJK98_04555.
Oxaloacetate <=> Phosphoenolpyruvate. ITP + Oxaloacetate <=> IDP + Phosphoenolpyruvate + CO2 (R00726, EC 4.1.1.32). Catalysed by phosphoenolpyruvate carboxykinase (GTP): FJK98_04555.
4-Coumarate <=> 4-Hydroxystyrene. 4-Coumarate <=> 4-Hydroxystyrene + CO2 (R02952, EC 4.1.1.102). Catalysed by flavin prenyltransferase: FJK98_01665.
Sinapyl alcohol <=> Syringyl lignin (R03919, EC 1.11.1.21). Catalysed by catalase-peroxidase: katG (FJK98_14570).
3,4-Dihydroxy-L-phenylalanine <=> Dopamine. 3,4-Dihydroxy-L-phenylalanine <=> Dopamine + CO2 (R02080, EC 4.1.1.28). Catalysed by aromatic-L-amino-acid/L-tryptophan decarboxylase: FJK98_23380.
Dopamine <=> 3,4-Dihydroxyphenylacetaldehyde. Dopamine + H2O + Oxygen <=> 3,4-Dihydroxyphenylacetaldehyde + Ammonia + Hydrogen peroxide (R04300, EC 1.4.3.4). Catalysed by monoamine oxidase: FJK98_15935.
3-(4-Hydroxyphenyl)pyruvate <=> (S)-4-Hydroxymandelate. 3-(4-Hydroxyphenyl)pyruvate + Oxygen <=> (S)-4-Hydroxymandelate + CO2 (R06632, EC 1.13.11.46). Catalysed by 4-hydroxymandelate synthase: hppD (FJK98_16440).
(S)-4-Hydroxymandelate <=> 4-Hydroxyphenylglyoxylate. (S)-4-Hydroxymandelate + Oxygen <=> 4-Hydroxyphenylglyoxylate + Hydrogen peroxide (R06633, EC 1.1.3.46). Catalysed by 4-hydroxymandelate oxidase: FJK98_14210, FJK98_16505.
4-Hydroxyphenylglyoxylate <=> L-4-Hydroxyphenylglycine. 4-Hydroxyphenylglyoxylate + L-Tyrosine <=> L-4-Hydroxyphenylglycine + 3-(4-Hydroxyphenyl)pyruvate (R06626, EC 2.6.1.103). Catalysed by (S)-3,5-dihydroxyphenylglycine transaminase: FJK98_16510.
L-Tyrosine <=> 3-(4-Hydroxyphenyl)pyruvate. L-Tyrosine + 2-Oxoglutarate <=> 3-(4-Hydroxyphenyl)pyruvate + L-Glutamate (R00734, EC 2.6.1.1, 2.6.1.9). Catalysed by aspartate aminotransferase: FJK98_09465; histidinol-phosphate aminotransferase: FJK98_09325, FJK98_23685, FJK98_26240, hisC.
L-Tyrosine <=> Tyramine. L-Tyrosine <=> Tyramine + CO2 (R00736, EC 4.1.1.28). Catalysed by aromatic-L-amino-acid/L-tryptophan decarboxylase: FJK98_23380.
Coniferyl alcohol <=> Guaiacyl lignin (R02596, EC 1.11.1.21). Catalysed by catalase-peroxidase: katG.
4-Coumaryl alcohol <=> p-Hydroxyphenyl lignin (R04007, EC 1.11.1.21). Catalysed by catalase-peroxidase: katG.
all-trans-Neurosporene <=> beta-Zeacarotene (R04801, EC 5.5.1.19). Catalysed by lycopene beta-cyclase: FJK98_17375.
Isopentenyl diphosphate + Geranyl diphosphate <=> 2-cis,6-trans-Farnesyl diphosphate. Geranyl diphosphate + Isopentenyl diphosphate <=> 2-cis,6-trans-Farnesyl diphosphate + Diphosphate (R08528, EC 2.5.1.68). Catalysed by short-chain Z-isoprenyl diphosphate synthase: FJK98_04565.
2-cis,6-trans-Farnesyl diphosphate <=> trans,polycis-Polyprenyl diphosphate. 2-cis,6-trans-Farnesyl diphosphate + n Isopentenyl diphosphate <=> n Diphosphate + trans,polycis-Polyprenyl diphosphate (R09731, EC 2.5.1.88). Catalysed by trans,polycis-polyprenyl diphosphate synthase: FJK98_25610.
Dimethylallyl diphosphate <=> tRNA containing 6-isopentenyladenosine. Dimethylallyl diphosphate + tRNA adenine <=> Diphosphate + tRNA containing 6-isopentenyladenosine (R01122, EC 2.5.1.75). Catalysed by tRNA dimethylallyltransferase: miaA (FJK98_08190).
Dimethylallyl diphosphate <=> 1-Hydroxy-2-methyl-2-butenyl 4-diphosphate. Dimethylallyl diphosphate + 2 Oxidized ferredoxin + H2O <=> 1-Hydroxy-2-methyl-2-butenyl 4-diphosphate + 2 Reduced ferredoxin + 2 H+ (R08210, EC 1.17.7.4). Catalysed by 4-hydroxy-3-methylbut-2-en-1-yl diphosphate reductase: FJK98_04680, ispH.
Chorismate <=> 3-[(1-Carboxyvinyl)oxy]benzoate. Chorismate <=> 3-[(1-Carboxyvinyl)oxy]benzoate + H2O (R10666, EC 4.2.1.151). Catalysed by chorismate dehydratase: FJK98_01780.
3-[(1-Carboxyvinyl)oxy]benzoate <=> 6-Amino-6-deoxyfutalosine. S-Adenosyl-L-methionine + 3-[(1-Carboxyvinyl)oxy]benzoate + H2O <=> 6-Amino-6-deoxyfutalosine + L-Methionine + HCO3- (R10667, EC 2.5.1.120). Catalysed by aminodeoxyfutalosine synthase: mqnE (FJK98_01710).
Dehypoxanthine futalosine <=> Cyclic dehypoxanthine futalosine. Dehypoxanthine futalosine + S-Adenosyl-L-methionine <=> Cyclic dehypoxanthine futalosine + 5'-Deoxyadenosine + L-Methionine (R08588, EC 1.21.98.1). Catalysed by cyclic dehypoxanthinyl futalosine synthase: mqnC (FJK98_01820).
Cyclic dehypoxanthine futalosine <=> 1,4-Dihydroxy-6-naphthoate. Cyclic dehypoxanthine futalosine <=> 1,4-Dihydroxy-6-naphthoate + Glycerone (R08589, EC 4.1.99.29). Catalysed by 5,8-dihydroxy-2-naphthoate synthase: FJK98_02770.
Menaquinone <=> Menaquinol. Menaquinone + H+ + NADH <=> Menaquinol + NAD+ (R02964, EC 1.6.5.2). Catalysed by NAD(P)H dehydrogenase (quinone): FJK98_03300; NAD(P)H dehydrogenase (quinone): wrbA (FJK98_22470), wrbA (FJK98_31465); NAD(P)H dehydrogenase (quinone): FJK98_17765, FJK98_17785, FJK98_18815.
6-Amino-6-deoxyfutalosine <=> Futalosine. 6-Amino-6-deoxyfutalosine + H2O <=> Futalosine + Ammonia (R10695, EC 3.5.4.40). Catalysed by aminodeoxyfutalosine deaminase: FJK98_10535.
Futalosine <=> Dehypoxanthine futalosine. Futalosine + H2O <=> Dehypoxanthine futalosine + Hypoxanthine (R08587, EC 3.2.2.26). Catalysed by futalosine hydrolase: FJK98_02780.
(2S,3S)-2,3-Dihydro-2,3-dihydroxybenzoate <=> 2,3-Dihydroxybenzoate. (2S,3S)-2,3-Dihydro-2,3-dihydroxybenzoate + NAD+ <=> 2,3-Dihydroxybenzoate + NADH + H+ (R01505, EC 1.3.1.28). Catalysed by 2,3-dihydro-2,3-dihydroxybenzoate dehydrogenase: FJK98_01255.
Phylloquinol <=> Phylloquinone. Phylloquinone + NADH + H+ <=> Phylloquinol + NAD+ (R03816, EC 1.6.5.2). Catalysed by NAD(P)H dehydrogenase (quinone): FJK98_03300; NAD(P)H dehydrogenase (quinone): wrbA; NAD(P)H dehydrogenase (quinone): FJK98_17765, FJK98_17785, FJK98_18815.
L-Valine <=> 3-Methyl-2-oxobutanoic acid. L-Valine + Pyruvate <=> 3-Methyl-2-oxobutanoic acid + L-Alanine (R01215, EC 2.6.1.66). Catalysed by alanine-synthesizing transaminase: FJK98_13190.
L-Valine <=> 3-Methyl-2-oxobutanoic acid. L-Valine + H2O + NAD+ <=> 3-Methyl-2-oxobutanoic acid + Ammonia + NADH + H+ (R01434, EC 1.4.1.23). Catalysed by valine dehydrogenase (NAD+): FJK98_01015.
L-Histidine <=> Histamine. L-Histidine <=> Histamine + CO2 (R01167, EC 4.1.1.22). Catalysed by histidine decarboxylase: FJK98_21660.
2-Oxoglutarate <=> Succinyl-CoA. 2 Reduced ferredoxin + Succinyl-CoA + CO2 + 2 H+ <=> 2 Oxidized ferredoxin + 2-Oxoglutarate + CoA (R01197, EC 1.2.7.11, 1.2.7.3). Catalysed by 2-oxoglutarate/2-oxoacid ferredoxin oxidoreductase subunit alpha: FJK98_03525, FJK98_09545; 2-oxoglutarate/2-oxoacid ferredoxin oxidoreductase subunit beta: FJK98_03520, FJK98_09550.
2-Oxoglutarate <=> Succinyl-CoA. 2-Oxoglutarate + CoA + NAD+ <=> Succinyl-CoA + CO2 + NADH + H+ (R08549, EC 1.2.1.105). Catalysed by dihydrolipoyl dehydrogenase: lpdA; multifunctional 2-oxoglutarate metabolism enzyme: FJK98_27280.
L-Glutamate <=> 2-Oxoglutarate. 2 L-Glutamate + NADP+ <=> L-Glutamine + 2-Oxoglutarate + NADPH + H+ (R00114, EC 1.4.1.13). Catalysed by glutamate synthase (NADPH) large chain: gltB (FJK98_23510); glutamate synthase (NADPH) small chain: FJK98_23505.
L-Glutamate <=> L-Glutamyl 5-phosphate. ATP + L-Glutamate <=> ADP + L-Glutamyl 5-phosphate (R00239, EC 2.7.2.11). Catalysed by glutamate 5-kinase: FJK98_29185.
L-Glutamate <=> N-Acetyl-L-glutamate. Acetyl-CoA + L-Glutamate <=> CoA + N-Acetyl-L-glutamate (R00259, EC 2.3.1.1). Catalysed by amino-acid N-acetyltransferase: FJK98_04770; glutamate N-acetyltransferase / amino-acid N-acetyltransferase: argJ (FJK98_11150); N-acetylglutamate synthase: FJK98_27905.
N-Acetyl-L-glutamate <=> N-Acetyl-L-glutamate 5-phosphate. ATP + N-Acetyl-L-glutamate <=> ADP + N-Acetyl-L-glutamate 5-phosphate (R02649, EC 2.7.2.8). Catalysed by acetylglutamate kinase: argB (FJK98_11155).
Links L-2,4-Diaminobutanoate and 1,3-Diaminopropane. L-2,4-Diaminobutanoate <=> 1,3-Diaminopropane + CO2 (R07650, EC 4.1.1.86). Catalysed by L-2,4-diaminobutyrate decarboxylase: FJK98_18285.
Uroporphyrinogen I <=> Coproporphyrinogen I. Uroporphyrinogen I <=> Coproporphyrinogen I + 4 CO2 (R04972, EC 4.1.1.37). Catalysed by uroporphyrinogen decarboxylase: hemE.
Coproporphyrinogen III <=> Coproporphyrin III. Coproporphyrinogen III + 3 Oxygen <=> Coproporphyrin III + 3 Hydrogen peroxide (R04178, EC 1.3.3.15). Catalysed by protoporphyrinogen/coproporphyrinogen III oxidase: hemG.
Protoporphyrin <=> Magnesium protoporphyrin. ATP + Protoporphyrin + Magnesium cation + H2O <=> ADP + Orthophosphate + Magnesium protoporphyrin + 2 H+ (R03877, EC 6.6.1.1). Catalysed by magnesium chelatase subunit D: FJK98_16240; magnesium chelatase subunit I: FJK98_05495.
Heme <=> Heme O. Heme + H2O + trans,trans-Farnesyl diphosphate <=> Heme O + Diphosphate (R07411, EC 2.5.1.141). Catalysed by heme o synthase: FJK98_23025.
Heme O <=> Heme A. Heme O + H2O + 2 Acceptor <=> Heme A + 2 Reduced acceptor (R07412, EC 1.17.99.9). Catalysed by heme a synthase: FJK98_23010.
Heme <=> Biliverdin. Heme + 6 Reduced ferredoxin + 3 Oxygen + 6 H+ <=> Biliverdin + Fe2+ + CO + 6 Oxidized ferredoxin + 3 H2O (R11579, EC 1.14.15.20). Catalysed by heme oxygenase (biliverdin-producing, ferredoxin): FJK98_14480.
3-Phospho-D-glycerate <=> 3-Phospho-D-glyceroyl phosphate. ATP + 3-Phospho-D-glycerate <=> ADP + 3-Phospho-D-glyceroyl phosphate (R01512, EC 2.7.2.3). Catalysed by phosphoglycerate kinase: FJK98_23075.
3-Phospho-D-glycerate <=> 3-Phosphonooxypyruvate. 3-Phospho-D-glycerate + NAD+ <=> 3-Phosphonooxypyruvate + NADH + H+ (R01513, EC 1.1.1.95). Catalysed by D-3-phosphoglycerate dehydrogenase / 2-oxoglutarate reductase: FJK98_06895.
L-Serine <=> Pyruvate. L-Serine <=> Pyruvate + Ammonia (R00220, EC 4.3.1.17, 4.3.1.19). Catalysed by L-serine dehydratase: FJK98_02885; threonine dehydratase: FJK98_04935.
O-Phospho-L-serine <=> 3-Phosphonooxypyruvate. O-Phospho-L-serine + 2-Oxoglutarate <=> 3-Phosphonooxypyruvate + L-Glutamate (R04173, EC 2.6.1.52). Catalysed by phosphoserine aminotransferase: FJK98_02835.
L-Serine <=> L-Cysteine. L-Serine + Hydrogen sulfide <=> L-Cysteine + H2O (R00891, EC 4.2.1.22). Catalysed by cystathionine beta-synthase: FJK98_04875.
L-Serine <=> L-Cystathionine. L-Serine + L-Homocysteine <=> L-Cystathionine + H2O (R01290, EC 4.2.1.22). Catalysed by cystathionine beta-synthase: FJK98_04875.
L-Cystathionine <=> L-Cysteine. L-Cystathionine + H2O <=> L-Cysteine + Ammonia + 2-Oxobutanoate (R01001, EC 4.4.1.1). Catalysed by cystathionine gamma-lyase: FJK98_07060.
L-Homocysteine <=> L-Methionine. 5-Methyltetrahydrofolate + L-Homocysteine <=> Tetrahydrofolate + L-Methionine (R00946, EC 2.1.1.13). Catalysed by 5-methyltetrahydrofolate--homocysteine methyltransferase: metH (FJK98_19485).
2-(2'-Methylthio)ethylmalic acid <=> 3-(2'-Methylthio)ethylmalic acid (R08620, EC 4.2.1.170). Catalysed by 3-isopropylmalate/(R)-2-methylmalate dehydratase large subunit: leuC.
2-Oxo-5-methylthiopentanoic acid <=> Homomethionine. 2-Oxo-5-methylthiopentanoic acid + L-Amino acid <=> Homomethionine + 2-Oxo acid (R08622, EC 2.6.1.-). Catalysed by branched-chain amino acid aminotransferase: FJK98_06915, FJK98_15150.
L-Homocysteine <=> L-Methionine. 5-Methyltetrahydropteroyltri-L-glutamate + L-Homocysteine <=> Tetrahydropteroyltri-L-glutamate + L-Methionine (R04405, EC 2.1.1.14). Catalysed by 5-methyltetrahydropteroyltriglutamate--homocysteine methyltransferase: metE (FJK98_12405).
D-Glycerate <=> 2-Phospho-D-glycerate. D-Glycerate + ATP <=> 2-Phospho-D-glycerate + ADP (R08572, EC 2.7.1.165). Catalysed by glycerate 2-kinase: FJK98_24290.
2-Phospho-D-glycerate <=> Phosphoenolpyruvate. 2-Phospho-D-glycerate <=> Phosphoenolpyruvate + H2O (R00658, EC 4.2.1.11). Catalysed by enolase 1/2/3: FJK98_04755.
2-Phospho-D-glycerate <=> 3-Phospho-D-glycerate (R01518, EC 5.4.2.11). Catalysed by 2,3-bisphosphoglycerate-dependent phosphoglycerate mutase: FJK98_29550.
Ammonia <=> L-Glutamine. L-Glutamine + H2O <=> L-Glutamate + Ammonia (R00256, EC 3.5.1.2, 6.3.5.5). Catalysed by carbamoyl-phosphate synthase large subunit: carB; carbamoyl-phosphate synthase small subunit: carA; phosphoribosylformylglycinamidine synthase subunit PurQ / glutaminase: purQ (FJK98_00965).
Acarbose <=> Acarbose 7IV-phosphate. ATP + Acarbose <=> ADP + Acarbose 7IV-phosphate (R11184, EC 2.7.1.187). Catalysed by acarbose 7IV-phosphotransferase: FJK98_24800.
L-Proline <=> (S)-1-Pyrroline-5-carboxylate. L-Proline + NAD+ <=> (S)-1-Pyrroline-5-carboxylate + NADH + H+ (R01248, EC 1.5.1.2). Catalysed by pyrroline-5-carboxylate reductase: proC (FJK98_24055).
L-Proline <=> (S)-1-Pyrroline-5-carboxylate. L-Proline + NADP+ <=> (S)-1-Pyrroline-5-carboxylate + NADPH + H+ (R01251, EC 1.5.1.2). Catalysed by pyrroline-5-carboxylate reductase: proC.
L-Proline <=> (S)-1-Pyrroline-5-carboxylate. L-Proline + Quinone <=> (S)-1-Pyrroline-5-carboxylate + Hydroquinone (R01253, EC 1.5.5.2). Catalysed by proline dehydrogenase: FJK98_29500.
